ala_ana (SBRG/MetPath): Transport, Outer Membrane Porin (part 2 of 2)
Organism: Escherichia coli str. K-12 substr. MG1655
270 reactions and 7 genes.

134. Glycerol-3-phosphate transport via diffusion (extracellular to periplasm) (GLYC3Ptex)
   Glycerol 3-phosphate [extracellular space] ⇌ Glycerol 3-phosphate [periplasm]
   Genes: phoE or ompF or ompN or ompC

135. D-glycerate transport via diffusion (extracellular to periplasm) (GLYCAtex)
   (R)-Glycerate [extracellular space] ⇌ (R)-Glycerate [periplasm]
   Genes: phoE or ompF or ompN or ompC

136. Glycolate transport via diffusion (extracellular to periplasm) (GLYCLTtex)
   Glycolate [extracellular space] ⇌ Glycolate [periplasm]
   Genes: phoE or ompF or ompN or ompC

137. Glycerol transport via diffusion (extracellular to periplasm) (GLYCtex)
   Glycerol [extracellular space] ⇌ Glycerol [periplasm]
   Genes: phoE or ompF or ompN or ompC

138. Glycine transport via diffusion (extracellular to periplasm) (GLYtex)
   Glycine [extracellular space] ⇌ Glycine [periplasm]
   Genes: phoE or ompF or ompN or ompC

139. GMP transport via diffusion (extracellular to periplasm) (GMPtex)
   GMP [extracellular space] ⇌ GMP [periplasm]
   Genes: ompN or ompC or phoE or ompF

140. Guanosine transport via diffusion (extracellular to periplasm) (GSNtex)
   Guanosine [extracellular space] ⇌ Guanosine [periplasm]
   Genes: phoE or ompF or ompN or ompC

141. Glutathione (ox) transport via diffusion (extracellular to periplasm) (GTHOXtex)
   Oxidized glutathione [extracellular space] ⇌ Oxidized glutathione [periplasm]
   Genes: phoE or ompF or ompN or ompC

142. Glutathione transport via diffusion (extracellular to periplasm) (GTHRDtex)
   Reduced glutathione [extracellular space] ⇌ Reduced glutathione [periplasm]
   Genes: phoE or ompF or ompN or ompC

143. GTP transport via diffusion (extracellular to periplasm) (GTPtex)
   GTP [extracellular space] ⇌ GTP [periplasm]
   Genes: phoE or ompF or ompN or ompC

144. Hydrogen peroxide transport via diffusion (external) (H2O2tex)
   Hydrogen peroxide [extracellular space] ⇌ Hydrogen peroxide [periplasm]
   Genes: phoE or ompF or ompN or ompC

145. H2O transport via diffusion (extracellular to periplasm) (H2Otex)
   H2O [extracellular space] ⇌ H2O [periplasm]
   Genes: ompA or ompL or ompC or phoE or ompG or ompN or ompF (can also be spontaneous)

146. H2s transport via diffusion (extracellular to periplasm) (H2Stex)
   Hydrogen sulfide [extracellular space] ⇌ Hydrogen sulfide [periplasm]
   Genes: phoE or ompF or ompN or ompC

147. Hydrogen transport via diffusion (extracellular to periplasm) (H2tex)
   H2 [extracellular space] ⇌ H2 [periplasm]
   Genes: phoE or ompF or ompN or ompC

148. 3-hydroxycinnamic acid transport via diffusion (extracellular to periplasm) (HCINNMtex)
   3-hydroxycinnamic acid [extracellular space] ⇌ 3-hydroxycinnamic acid [periplasm]
   Genes: phoE or ompF or ompN or ompC

149. Mercury (Hg+2) transport via diffusion (extracellular to periplasm) (HG2tex)
   Hg2+ [extracellular space] ⇌ Hg2+ [periplasm]
   Genes: phoE or ompF or ompN or ompC

150. L-histidine transport via diffusion (extracellular to periplasm) (HIStex)
   L-Histidine [extracellular space] ⇌ L-Histidine [periplasm]
   Genes: phoE or ompF or ompN or ompC

151. L-homoserine transport via diffusion (extracellular to periplasm) (HOMtex)
   L-Homoserine [extracellular space] ⇌ L-Homoserine [periplasm]
   Genes: phoE or ompF or ompN or ompC

152. 3-(3-hydroxyphenyl)propionate transport via diffusion (extracellular to periplasm) (HPPPNtex)
   3-(3-hydroxy-phenyl)propionate [extracellular space] ⇌ 3-(3-hydroxy-phenyl)propionate [periplasm]
   Genes: ompF or ompN or ompC or phoE

153. Hexanoate transport via diffusion (extracellular to periplasm) (HXAtex)
   Hexanoate (n-C6:0) [extracellular space] ⇌ Hexanoate (n-C6:0) [periplasm]
   Genes: ompC or phoE or ompF or ompN

154. Hypoxanthine transport via diffusion (extracellular to periplasm) (HYXNtex)
   Hypoxanthine [extracellular space] ⇌ Hypoxanthine [periplasm]
   Genes: phoE or ompF or ompN or ompC

155. Proton transport via diffusion (extracellular to periplasm) (Htex)
   H+ [extracellular space] ⇌ H+ [periplasm]
   Genes: ompF or ompN or ompC or phoE

156. L-idonate transport via diffusion (extracellular to periplasm) (IDONtex)
   L-Idonate [extracellular space] ⇌ L-Idonate [periplasm]
   Genes: phoE or ompF or ompN or ompC

157. L-isoleucine transport via diffusion (extracellular to periplasm) (ILEtex)
   L-Isoleucine [extracellular space] ⇌ L-Isoleucine [periplasm]
   Genes: phoE or ompF or ompN or ompC

158. IMP transport via diffusion (extracellular to periplasm) (IMPtex)
   IMP [extracellular space] ⇌ IMP [periplasm]
   Genes: phoE or ompF or ompN or ompC

159. Indole transport via diffusion (extracellular to periplasm) (INDOLEtex)
   Indole [extracellular space] ⇌ Indole [periplasm]
   Genes: phoE or ompF or ompN or ompC

160. Inositol transport via diffusion (extracellular to periplasm) (INSTtex)
   Myo-Inositol [extracellular space] ⇌ Myo-Inositol [periplasm]
   Genes: phoE or ompF or ompN or ompC

161. Isethionate transport via diffusion (extracellular to periplasm) (ISETACtex)
   Isethionic acid [extracellular space] ⇌ Isethionic acid [periplasm]
   Genes: phoE or ompF or ompN or ompC

162. Potassium transport via diffusion (extracellular to periplasm) (Ktex)
   Potassium [extracellular space] ⇌ Potassium [periplasm]
   Genes: phoE or ompF or ompN or ompC

163. L-lactate transport via diffusion (extracellular to periplasm) (L_LACtex)
   L-Lactate [extracellular space] ⇌ L-Lactate [periplasm]
   Genes: ompF or ompN or ompC or phoE

164. L-alanyl-D-glutamate transport via diffusion (extracellular to periplasm) (LALADGLUtex)
   L-alanine-D-glutamate [extracellular space] ⇌ L-alanine-D-glutamate [periplasm]
   Genes: ompC or ompN or phoE or ompF

165. L-alanyl-L-glutamate transport via diffusion (extracellular to periplasm) (LALALGLUtex)
   L-alanine-L-glutamate [extracellular space] ⇌ L-alanine-L-glutamate [periplasm]
   Genes: ompC or ompN or phoE or ompF

166. Lactose transport via diffusion (extracellular to periplasm) (LCTStex)
   Lactose [extracellular space] ⇌ Lactose [periplasm]
   Genes: phoE or ompF or ompN or ompC

167. L-leucine transport via diffusion (extracellular to periplasm) (LEUtex)
   L-Leucine [extracellular space] ⇌ L-Leucine [periplasm]
   Genes: phoE or ompF or ompN or ompC

168. Lipoate transport via diffusion (extracellular to periplasm) (LIPOtex)
   Lipoate [extracellular space] ⇌ Lipoate [periplasm]
   Genes: ompN or ompC or ompF or phoE

169. L-lysine transport via diffusion (extracellular to periplasm) (LYStex)
   L-Lysine [extracellular space] ⇌ L-Lysine [periplasm]
   Genes: phoE or ompF or ompN or ompC

170. L-Lyxose transport via diffusion (extracellular to periplasm) (LYXtex)
   L-Lyxose [extracellular space] ⇌ L-Lyxose [periplasm]
   Genes: phoE or ompF or ompN or ompC

171. D-Malate transport via diffusion (extracellular to periplasm) (MALDtex)
   D-Malate [extracellular space] ⇌ D-Malate [periplasm]
   Genes: ompC or ompN or phoE or ompF

172. Malate transport via diffusion (extracellular to periplasm) (MALtex)
   L-Malate [extracellular space] ⇌ L-Malate [periplasm]
   Genes: phoE or ompF or ompN or ompC

173. Mannose 6-phosphate transport via diffusion (extracellular to periplasm) (MAN6Ptex)
   D-Mannose 6-phosphate [extracellular space] ⇌ D-Mannose 6-phosphate [periplasm]
   Genes: phoE or ompF or ompN or ompC

174. 2-O-alpha-mannosyl-D-glycerate transport via diffusion (extracellular to periplasm) (MANGLYCtex)
   2(alpha-D-Mannosyl)-D-glycerate [extracellular space] ⇌ 2(alpha-D-Mannosyl)-D-glycerate [periplasm]
   Genes: phoE or ompF or ompN or ompC

175. D-mannose transport via diffusion (extracellular to periplasm) (MANtex)
   D-Mannose [extracellular space] ⇌ D-Mannose [periplasm]
   Genes: phoE or ompF or ompN or ompC

176. Melibiose transport via diffusion (extracellular to periplasm) (MELIBtex)
   Melibiose [extracellular space] ⇌ Melibiose [periplasm]
   Genes: phoE or ompF or ompN or ompC

177. Methanol transport via diffusion (extracellular to periplasm) (MEOHtex)
   Methanol [extracellular space] ⇌ Methanol [periplasm]
   Genes: ompN or ompF or ompC or phoE

178. D-methionine transport via diffusion (extracellular to periplasm) (METDtex)
   D-Methionine [extracellular space] ⇌ D-Methionine [periplasm]
   Genes: phoE or ompF or ompN or ompC

179. L-methionine S-oxide diffusion (extracellular) (METSOX1tex)
   L-Methionine Sulfoxide [extracellular space] ⇌ L-Methionine Sulfoxide [periplasm]
   Genes: phoE or ompF or ompN or ompC

180. L-methionine R-oxide diffusion (extracellular) (METSOX2tex)
   L-methionine-R-sulfoxide [extracellular space] ⇌ L-methionine-R-sulfoxide [periplasm]
   Genes: phoE or ompF or ompN or ompC

181. L-methionine transport via diffusion (extracellular to periplasm) (METtex)
   L-Methionine [extracellular space] ⇌ L-Methionine [periplasm]
   Genes: phoE or ompF or ompN or ompC

182. Magnesium (Mg+2) transport via diffusion (extracellular to periplasm) (MG2tex)
   Magnesium [extracellular space] ⇌ Magnesium [periplasm]
   Genes: phoE or ompF or ompN or ompC

183. Minocycline transport via diffusion (extracellular to periplasm) (MINCYCtex)
   Minocycline [extracellular space] ⇌ Minocycline [periplasm]
   Genes: ompN or ompC or ompF or phoE

184. S-methyl-L-methionine transport via diffusion (extracellular to periplasm) (MMETtex)
   S-Methyl-L-methionine [extracellular space] ⇌ S-Methyl-L-methionine [periplasm]
   Genes: phoE or ompF or ompN or ompC

185. Mannitol transport via diffusion (extracellular to periplasm) (MNLtex)
   D-Mannitol [extracellular space] ⇌ D-Mannitol [periplasm]
   Genes: phoE or ompF or ompN or ompC

186. Manganese (Mn+2) transport via diffusion (extracellular to periplasm) (MNtex)
   Mn2+ [extracellular space] ⇌ Mn2+ [periplasm]
   Genes: phoE or ompF or ompN or ompC

187. Molybdate transport via diffusion (extracellular to periplasm) (MOBDtex)
   Molybdate [extracellular space] ⇌ Molybdate [periplasm]
   Genes: phoE or ompF or ompN or ompC

188. Methanesulfonate transport via diffusion (extracellular to periplasm) (MSO3tex)
   Methanesulfonate [extracellular space] ⇌ Methanesulfonate [periplasm]
   Genes: phoE or ompF or ompN or ompC

189. Nitrious oxide transport via diffusion (extracellular to periplasm) (N2Otex)
   Nitrous oxide [extracellular space] ⇌ Nitrous oxide [periplasm]
   Genes: phoE or ompF or ompN or ompC

190. Nicotinic acid transport via diffusion (extracellular to periplasm) (NACtex)
   Nicotinate [extracellular space] ⇌ Nicotinate [periplasm]
   Genes: phoE or ompF or ompN or ompC

191. Sodium transport via diffusion (extracellular to periplasm) (NAtex)
   Sodium [extracellular space] ⇌ Sodium [periplasm]
   Genes: phoE or ompF or ompN or ompC

192. Ammonia transport via diffusion (extracellular to periplasm) (NH4tex)
   Ammonium [extracellular space] ⇌ Ammonium [periplasm]
   Genes: phoE or ompF or ompN or ompC

193. Nickel transport via diffusion (extracellular to periplasm) (NI2tex)
   Nickel [extracellular space] ⇌ Nickel [periplasm]
   Genes: phoE or ompF or ompN or ompC

194. NMN transport via diffusion (extracellular to periplasm) (NMNtex)
   NMN [extracellular space] ⇌ NMN [periplasm]
   Genes: phoE or ompF or ompN or ompC

195. Nitrite transport via diffusion (extracellular to periplasm) (NO2tex)
   Nitrite [extracellular space] ⇌ Nitrite [periplasm]
   Genes: phoE or ompF or ompN or ompC

196. Nitrate transport via diffusion (extracellular to periplasm) (NO3tex)
   Nitrate [extracellular space] ⇌ Nitrate [periplasm]
   Genes: ompN or phoE or ompF or ompC

197. Nitric oxide transport via diffusion (extracellular to periplasm) (NOtex)
   Nitric oxide [extracellular space] ⇌ Nitric oxide [periplasm]
   Genes: phoE or ompF or ompN or ompC

198. Superoxide anion transport via diffusion (extracellular to periplasm) (O2Stex)
   Superoxide anion [extracellular space] ⇌ Superoxide anion [periplasm]
   Genes: ompN or ompC or phoE or ompF

199. Oxygen transport via diffusion (extracellular to periplasm) (O2tex)
   O2 [extracellular space] ⇌ O2 [periplasm]
   Genes: phoE or ompF or ompN or ompC

200. Octanoate transport via diffusion (extracellular to periplasm) (OCTAtex)
   Octanoate (n-C8:0) [extracellular space] ⇌ Octanoate (n-C8:0) [periplasm]
   Genes: phoE or ompF or ompN or ompC

201. Ornithine transport via diffusion (extracellular to periplasm) (ORNtex)
   Ornithine [extracellular space] ⇌ Ornithine [periplasm]
   Genes: phoE or ompF or ompN or ompC

202. Orotate transport via diffusion (extracellular to periplasm) (OROTtex)
   Orotate [extracellular space] ⇌ Orotate [periplasm]
   Genes: ompC or ompN or ompF or phoE

203. Phenethylacetaldehyde transport via diffusion (extracellular to periplasm) (PACALDtex)
   Phenylacetaldehyde [extracellular space] ⇌ Phenylacetaldehyde [periplasm]
   Genes: phoE or ompF or ompN or ompC

204. Phenethylamine transport via diffusion (extracellular to periplasm) (PEAMNtex)
   Phenethylamine [extracellular space] ⇌ Phenethylamine [periplasm]
   Genes: phoE or ompF or ompN or ompC

205. L-phenylalanine transport via diffusion (extracellular to periplasm) (PHEtex)
   L-Phenylalanine [extracellular space] ⇌ L-Phenylalanine [periplasm]
   Genes: phoE or ompF or ompN or ompC

206. Phosphate transport via diffusion (extracellular to periplasm) (PItex)
   Phosphate [extracellular space] ⇌ Phosphate [periplasm]
   Genes: phoE or ompF or ompN or ompC

207. Pantothenate transport via diffusion (extracellular to periplasm) (PNTOtex)
   (R)-Pantothenate [extracellular space] ⇌ (R)-Pantothenate [periplasm]
   Genes: phoE or ompF or ompN or ompC

208. Propanal transport via diffusion (extracellular to periplasm) (PPALtex)
   Propanal [extracellular space] ⇌ Propanal [periplasm]
   Genes: phoE or ompF or ompN or ompC

209. Propionate transport via diffusion (PPAtex)
   Propionate (n-C3:0) [extracellular space] ⇌ Propionate (n-C3:0) [periplasm]
   Genes: ompN or ompF or ompC or phoE

210. 3-phenylpropionate transport via diffusion (extracellular to periplasm) (PPPNtex)
   Phenylpropanoate [extracellular space] ⇌ Phenylpropanoate [periplasm]
   Genes: phoE or ompF or ompN or ompC

211. Phosphonate transport via diffusion (extracellular to periplasm) (PPTtex)
   Phosphonate [extracellular space] ⇌ Phosphonate [periplasm]
   Genes: phoE or ompF or ompN or ompC

212. L-Prolinylglycine transport via diffusion (extracellular to periplasm) (PROGLYtex)
   L-Prolinylglycine [extracellular space] ⇌ L-Prolinylglycine [periplasm]
   Genes: phoE or ompF or ompN or ompC

213. L-proline transport via diffusion (extracellular to periplasm) (PROtex)
   L-Proline [extracellular space] ⇌ L-Proline [periplasm]
   Genes: ompN or ompC or phoE or ompF

214. Psicoselysine transporter via diffusion (extracellular) (PSCLYStex)
   Psicoselysine [extracellular space] ⇌ Psicoselysine [periplasm]
   Genes: ompC or ompN or phoE or ompF

215. Phospho-L-serine transport via diffusion (extracellular to periplasm) (PSERtex)
   O-Phospho-L-serine [extracellular space] ⇌ O-Phospho-L-serine [periplasm]
   Genes: phoE or ompF or ompN or ompC

216. Putrescine transport via diffusion (extracellular to periplasm) (PTRCtex)
   Putrescine [extracellular space] ⇌ Putrescine [periplasm]
   Genes: phoE or ompF or ompN or ompC

217. Pyridoxamine transport via diffusion (extracellular) (PYDAMtex)
   Pyridoxamine [extracellular space] ⇌ Pyridoxamine [periplasm]
   Genes: ompC or ompF or ompN or phoE

218. Pyridoxine transport via diffusion (extracellular) (PYDXNtex)
   Pyridoxine [extracellular space] ⇌ Pyridoxine [periplasm]
   Genes: ompC or ompF or ompN or phoE

219. Pyridoxal transport via diffusion (extracellular) (PYDXtex)
   Pyridoxal [extracellular space] ⇌ Pyridoxal [periplasm]
   Genes: ompC or ompF or ompN or phoE

220. Pyruvate transport via diffusion (extracellular to periplasm) (PYRtex)
   Pyruvate [extracellular space] ⇌ Pyruvate [periplasm]
   Genes: phoE or ompF or ompN or ompC

221. Quinate transport via diffusion (extracellular to periplasm) (QUIN2tex)
   Quinate [extracellular space] ⇌ Quinate [periplasm]
   Genes: ompC or ompN or phoE or ompF

222. Ribose 5-phosphate transport via diffusion (extracellular to periplasm) (R5Ptex)
   Alpha-D-Ribose 5-phosphate [extracellular space] ⇌ Alpha-D-Ribose 5-phosphate [periplasm]
   Genes: phoE or ompF or ompN or ompC

223. Ribose transport via diffusion (extracellular to periplasm) (RIBtex)
   D-Ribose [extracellular space] ⇌ D-Ribose [periplasm]
   Genes: phoE or ompF or ompN or ompC

224. L-rhamnose transport via diffusion (extracellular to periplasm) (RMNtex)
   L-Rhamnose [extracellular space] ⇌ L-Rhamnose [periplasm]
   Genes: ompC or phoE or ompF or ompN

225. D-sorbitol transport via diffusion (extracellular to periplasm) (SBTtex)
   D-Sorbitol [extracellular space] ⇌ D-Sorbitol [periplasm]
   Genes: phoE or ompF or ompN or ompC

226. Selenate transport via diffusion (extracellular to periplasm) (SELtex)
   Selenate [extracellular space] ⇌ Selenate [periplasm]
   Genes: ompN or ompF or ompC or phoE

227. L-serine transport via diffusion (extracellular to periplasm) (SERtex)
   L-Serine [extracellular space] ⇌ L-Serine [periplasm]
   Genes: phoE or ompF or ompN or ompC

228. Shikimate transport via diffusion (extracellular to periplasm) (SKMtex)
   Shikimate [extracellular space] ⇌ Shikimate [periplasm]
   Genes: phoE or ompF or ompN or ompC

229. Selenite transport via diffusion (extracellular to periplasm) (SLNTtex)
   Selenite [extracellular space] ⇌ Selenite [periplasm]
   Genes: ompN or ompF or ompC or phoE

230. SO2 transport via diffusion (extracellular to periplasm) (SO2tex)
   Sulfur dioxide [extracellular space] ⇌ Sulfur dioxide [periplasm]
   Genes: phoE or ompF or ompN or ompC

231. Sulfite transport via diffusion (extracellular to periplasm) (SO3tex)
   Sulfite [extracellular space] ⇌ Sulfite [periplasm]
   Genes: phoE or ompF or ompN or ompC

232. Sulfate transport via diffusion (extracellular to periplasm) (SO4tex)
   Sulfate [extracellular space] ⇌ Sulfate [periplasm]
   Genes: phoE or ompF or ompN or ompC

233. Spermidine transport via diffusion (extracellular to periplasm) (SPMDtex)
   Spermidine [extracellular space] ⇌ Spermidine [periplasm]
   Genes: phoE or ompF or ompN or ompC

234. Succinate transport via diffusion (extracellular to periplasm) (SUCCtex)
   Succinate [extracellular space] ⇌ Succinate [periplasm]
   Genes: phoE or ompF or ompN or ompC

235. Sucrose transport transport via diffusion (extracellular to periplasm) (SUCRtex)
   Sucrose [extracellular space] ⇌ Sucrose [periplasm]
   Genes: phoE or ompF or ompN or ompC

236. Sulfoaceate transport via diffusion (extracellular to periplasm) (SULFACtex)
   Sulfoacetate [extracellular space] ⇌ Sulfoacetate [periplasm]
   Genes: ompN or ompC or phoE or ompF

237. D-tartrate transport via diffusion (extracellular to periplasm) (TARTRDtex)
   D-tartrate [extracellular space] ⇌ D-tartrate [periplasm]
   Genes: ompN or ompC or phoE or ompF

238. Tartrate transport via diffusion (extracellular to periplasm) (TARTRtex)
   L-tartrate [extracellular space] ⇌ L-tartrate [periplasm]
   Genes: phoE or ompF or ompN or ompC

239. Taurine transport via diffusion (extracellular to periplasm) (TAURtex)
   Taurine [extracellular space] ⇌ Taurine [periplasm]
   Genes: phoE or ompF or ompN or ompC

240. Thiocyanate transport via diffusion (extracellular to periplasm) (TCYNTtex)
   Thiocyanate [extracellular space] ⇌ Thiocyanate [periplasm]
   Genes: phoE or ompF or ompN or ompC

241. Thymidine transport via diffusion (extracellular to periplasm) (THMDtex)
   Thymidine [extracellular space] ⇌ Thymidine [periplasm]
   Genes: phoE or ompF or ompN or ompC

242. Thiamine transport via diffusion (extracellular to periplasm) (THMtex)
   Thiamin [extracellular space] ⇌ Thiamin [periplasm]
   Genes: phoE or ompF or ompN or ompC

243. Phospho-L-threonine transport via diffusion (extracellular to periplasm) (THRPtex)
   L-Threonine O-3-phosphate [extracellular space] ⇌ L-Threonine O-3-phosphate [periplasm]
   Genes: phoE or ompF or ompN or ompC

244. L-threonine transport via diffusion (extracellular to periplasm) (THRtex)
   L-Threonine [extracellular space] ⇌ L-Threonine [periplasm]
   Genes: phoE or ompF or ompN or ompC

245. Thymine transport via diffusion (extracellular to periplasm) (THYMtex)
   Thymine [extracellular space] ⇌ Thymine [periplasm]
   Genes: ompF or ompN or ompC or phoE

246. Trimethylamine N-oxide transport via diffusion (extracellular to periplasm) (TMAOtex)
   Trimethylamine N-oxide [extracellular space] ⇌ Trimethylamine N-oxide [periplasm]
   Genes: phoE or ompF or ompN or ompC

247. Trimethylamine transport via diffusion (extracellular to periplasm) (TMAtex)
   Trimethylamine [extracellular space] ⇌ Trimethylamine [periplasm]
   Genes: phoE or ompF or ompN or ompC

248. Trehalose transport via diffusion (extracellular to periplasm) (TREtex)
   Trehalose [extracellular space] ⇌ Trehalose [periplasm]
   Genes: phoE or ompF or ompN or ompC

249. L-tryptophan transport via diffusion (extracellular to periplasm) (TRPtex)
   L-Tryptophan [extracellular space] ⇌ L-Tryptophan [periplasm]
   Genes: phoE or ompF or ompN or ompC

250. Thiosulfate transport via diffusion (extracellular to periplasm) (TSULtex)
   Thiosulfate [extracellular space] ⇌ Thiosulfate [periplasm]
   Genes: phoE or ompF or ompN or ompC

251. Tetracycline transport via diffusion (extracellular to periplasm) (TTRCYCtex)
   Tetracycline [extracellular space] ⇌ Tetracycline [periplasm]
   Genes: ompN or ompC or ompF or phoE

252. Tungstate transport via diffusion (extracellular to periplasm) (TUNGStex)
   Tungstate [extracellular space] ⇌ Tungstate [periplasm]
   Genes: ompC or ompN or phoE or ompF

253. Tyramine transport via diffusion (extracellular to periplasm) (TYMtex)
   Tyramine [extracellular space] ⇌ Tyramine [periplasm]
   Genes: phoE or ompF or ompN or ompC

254. Phopho-L-tyrosine transport via diffusion (extracellular to periplasm) (TYRPtex)
   Phosphotyrosine [extracellular space] ⇌ Phosphotyrosine [periplasm]
   Genes: ompC or phoE or ompF or ompN

255. L-tyrosine transport via diffusion (extracellular to periplasm) (TYRtex)
   L-Tyrosine [extracellular space] ⇌ L-Tyrosine [periplasm]
   Genes: phoE or ompF or ompN or ompC

256. UDP-N-acetyl-D-glucosamine transport via diffusion (extracellular to periplasm) (UACGAMtex)
   UDP-N-acetyl-D-glucosamine [extracellular space] ⇌ UDP-N-acetyl-D-glucosamine [periplasm]
   Genes: phoE or ompF or ompN or ompC

257. UDP-N-acetyl-D-galactosamine transport via diffusion (extracellular to periplasm) (UDPACGALtex)
   UDP-N-acetyl-D-galactosamine [extracellular space] ⇌ UDP-N-acetyl-D-galactosamine [periplasm]
   Genes: phoE or ompF or ompN or ompC

258. UDPgalactose transport via diffusion (extracellular to periplasm) (UDPGALtex)
   UDPgalactose [extracellular space] ⇌ UDPgalactose [periplasm]
   Genes: phoE or ompF or ompN or ompC

259. UDP-D-glucuronate transport via diffusion (extracellular to periplasm) (UDPGLCURtex)
   UDP-D-glucuronate [extracellular space] ⇌ UDP-D-glucuronate [periplasm]
   Genes: phoE or ompF or ompN or ompC

260. UDPglucose transport via diffusion (extracellular to periplasm) (UDPGtex)
   UDPglucose [extracellular space] ⇌ UDPglucose [periplasm]
   Genes: phoE or ompF or ompN or ompC

261. UMP transport via diffusion (extracellular to periplasm) (UMPtex)
   UMP [extracellular space] ⇌ UMP [periplasm]
   Genes: ompF or ompN or ompC or phoE

262. Uracil transport via diffusion (extracellular to periplasm) (URAtex)
   Uracil [extracellular space] ⇌ Uracil [periplasm]
   Genes: phoE or ompF or ompN or ompC

263. Urea transport via diffusion (extracellular to periplasm) (UREAtex)
   Urea [extracellular space] ⇌ Urea [periplasm]
   Genes: phoE or ompF or ompN or ompC

264. L-valine transport via diffusion (extracellular to periplasm) (VALtex)
   L-Valine [extracellular space] ⇌ L-Valine [periplasm]
   Genes: phoE or ompF or ompN or ompC

265. Xanthine transport via diffusion (extracellular to periplasm) (XANtex)
   Xanthine [extracellular space] ⇌ Xanthine [periplasm]
   Genes: phoE or ompF or ompN or ompC

266. XMP transport via diffusion (extracellular to periplasm) (XMPtex)
   Xanthosine 5'-phosphate [extracellular space] ⇌ Xanthosine 5'-phosphate [periplasm]
   Genes: phoE or ompF or ompN or ompC

267. Xanthosine transport via diffusion (extracellular to periplasm) (XTSNtex)
   Xanthosine [extracellular space] ⇌ Xanthosine [periplasm]
   Genes: phoE or ompF or ompN or ompC

268. L-xylulose transport via diffusion (extracellular to periplasm) (XYLUtex)
   L-Xylulose [extracellular space] ⇌ L-Xylulose [periplasm]
   Genes: phoE or ompF or ompN or ompC

269. D-xylose transport via diffusion (extracellular to periplasm) (XYLtex)
   D-Xylose [extracellular space] ⇌ D-Xylose [periplasm]
   Genes: phoE or ompF or ompN or ompC

270. Zinc (Zn+2) transport via diffusion (extracellular to periplasm) (Zn2tex)
   Zinc [extracellular space] ⇌ Zinc [periplasm]
   Genes: phoE or ompF or ompN or ompC